One subsystem of Path2Models BMID000000142752, a genome-scale metabolic model of Chlamydia trachomatis serovar G (strain G/9301): 3 reactions and 3 genes.
The model assigns no subsystems; reactions are grouped by the KEGG pathway of their KEGG reaction, so a group may be only a fragment of its pathway. Arrows are two-way because the pipeline did not curate directions.

- H(+) + ADP + phosphate + UDP-N-acetylmuramoyl-L-alanyl-D-glutamate(4-) <=> UDP-N-acetylmuramoyl-L-alaninate(3-) + ATP + D-glutamate in the intracellular. UDP-N-acetylmuramoyl-L-alanine:D-glutamate ligase(ADP-forming) (EC 6.3.2.9), encoded by CTG9301_04030 or MetaCyc_GJU4_807_MONOMER.
- L-glutamate <=> D-glutamate in the intracellular. glutamate racemase (EC 5.1.1.3), no gene assigned.
- H(+) + UDP-N-acetylmuramoyl-L-alaninate(3-) + ADP + phosphate <=> ATP + L-alanine zwitterion + UDP-N-acetyl-alpha-D-muramate in the intracellular. UDP-N-acetylmuramate:L-alanine ligase (ADP-forming) (EC 6.3.2.8), encoded by MetaCyc_GJU4_811_MONOMER.

Subsystem: D-Glutamine and D-glutamate metabolism